Cardiolipin Biosynthesis CL(18:1(11Z)/18:1(9Z)/22:5(4Z,7Z,10Z,13Z,16Z)/20:4(5Z,8Z,11Z,14Z)) (SMP0094118, PW095139)

Organism: Rattus norvegicus
Category: Metabolic

Summary:
Cardiolipin (CL) is an important component of the inner mitochondrial membrane where it constitutes about 20% of the total lipid composition. It is essential for the optimal function of numerous enzymes that are involved in mitochondrial energy metabolism (Wikipedia). Cardiolipin biosynthesis occurs mainly in the mitochondria, but there also exists an alternative synthesis route for CDP-diacylglycerol that takes place in the endoplasmic reticulum. This second route may supplement this pathway. All membrane-localized enzymes are coloured dark green in the image. First, dihydroxyacetone phosphate (or glycerone phosphate) from glycolysis is used by the cytosolic enzyme glycerol-3-phosphate dehydrogenase [NAD(+)] to synthesize sn-glycerol 3-phosphate. Second, the mitochondrial outer membrane enzyme glycerol-3-phosphate acyltransferase esterifies an acyl-group to the sn-1 position of sn-glycerol 3-phosphate to form 1-acyl-sn-glycerol 3-phosphate (lysophosphatidic acid or LPA). Third, the enzyme 1-acyl-sn-glycerol-3-phosphate acyltransferase converts LPA into phosphatidic acid (PA or 1,2-diacyl-sn-glycerol 3-phosphate) by esterifying an acyl-group to the sn-2 position of the glycerol backbone. PA is then transferred to the inner mitochondrial membrane to continue cardiolipin synthesis. Fourth, magnesium-dependent phosphatidate cytidylyltransferase catalyzes the conversion of PA into CDP-diacylglycerol. Fifth, CDP-diacylglycerol--glycerol-3-phosphate 3-phosphatidyltransferase synthesizes phosphatidylglycerophosphate (PGP). Sixth, phosphatidylglycerophosphatase and protein-tyrosine phosphatase dephosphorylates PGP to form phosphatidylglycerol (PG). Last, cardiolipin synthase catalyzes the synthesis of cardiolipin by transferring a phosphatidyl group from a second CDP-diacylglycerol to PG. It requires a divalent metal cation cofactor.

Proteins:
Phosphatidate cytidylyltransferase (Cds2, G3V8W2); Phosphatidylglycerophosphatase and protein-tyrosine phosphatase 1 (Ptpmt1, G3V7B6); CDP-diacylglycerol--glycerol-3-phosphate 3-phosphatidyltransferase (Pgs1, D4A5W8); Cardiolipin synthase (CMP-forming) (Crls1, Q5U2V5); Glycerol-3-phosphate dehydrogenase [NAD(+)] (Gpd1l, D3ZAP9); Glycerol-3-phosphate acyltransferase 2, mitochondrial (Gpat2, D3ZI76); 1-acylglycerol-3-phosphate O-acyltransferase 1

Metabolites:
CDP-DG(18:1(11Z)/18:1(9Z)); CDP-DG(22:5(4Z,7Z,10Z,13Z,16Z)/20:4(5Z,8Z,11Z,14Z)); CL(18:1(11Z)/18:1(9Z)/22:5(4Z,7Z,10Z,13Z,16Z)/20:4(5Z,8Z,11Z,14Z)); Coenzyme A; Cytidine monophosphate; Cytidine triphosphate; Dihydroxyacetone phosphate; Glycerol 3-phosphate; Hydrogen Ion; LPA(18:1(11Z)/0:0); NAD; NADH; Oleoyl-CoA; PA(18:1(11Z)/18:1(9Z)); PG(18:1(11Z)/18:1(9Z)); PGP(18:1(11Z)/18:1(9Z)); Phosphate; Pyrophosphate; Water; cis-Vaccenoyl-CoA

Reactions:
1. NADH + Dihydroxyacetone phosphate + Hydrogen Ion => NAD + Glycerol 3-phosphate; catalysed by Glycerol-3-phosphate dehydrogenase [NAD(+)], cytoplasmic (Gpd1l)
2. Glycerol 3-phosphate + cis-Vaccenoyl-CoA => Coenzyme A + LPA(18:1(11Z)/0:0); catalysed by Glycerol-3-phosphate acyltransferase 2, mitochondrial (Gpat2)
3. Oleoyl-CoA + LPA(18:1(11Z)/0:0) => Coenzyme A + PA(18:1(11Z)/18:1(9Z)); catalysed by 1-acylglycerol-3-phosphate O-acyltransferase 1
4. Transport: PA(18:1(11Z)/18:1(9Z)) [Mitochondrial Outer Membrane] => PA(18:1(11Z)/18:1(9Z)) [Mitochondrial Inner Membrane]
5. Cytidine triphosphate + PA(18:1(11Z)/18:1(9Z)) => CDP-DG(18:1(11Z)/18:1(9Z)) + Pyrophosphate; catalysed by Phosphatidate cytidylyltransferase (Cds2); EC 2.7.7.41
6. CDP-DG(18:1(11Z)/18:1(9Z)) + Glycerol 3-phosphate => Cytidine monophosphate + PGP(18:1(11Z)/18:1(9Z)); catalysed by CDP-diacylglycerol--glycerol-3-phosphate 3-phosphatidyltransferase (Pgs1); EC 2.7.8.5
7. PGP(18:1(11Z)/18:1(9Z)) + Water => PG(18:1(11Z)/18:1(9Z)) + Phosphate; catalysed by Phosphatidylglycerophosphatase and protein-tyrosine phosphatase 1 (Ptpmt1)
8. CDP-DG(22:5(4Z,7Z,10Z,13Z,16Z)/20:4(5Z,8Z,11Z,14Z)) + PG(18:1(11Z)/18:1(9Z)) => Cytidine monophosphate + CL(18:1(11Z)/18:1(9Z)/22:5(4Z,7Z,10Z,13Z,16Z)/20:4(5Z,8Z,11Z,14Z)); catalysed by Cardiolipin synthase (CMP-forming) (Crls1)

Linked pathways:
Glycolysis via Dihydroxyacetone phosphate